Purine metabolism in an organism or community that the file does not name
Subsystem of Model Exported from COBRA Toolbox (egreen18/LrGG_GEM), a genome-scale metabolic model of an organism or community that the file does not name. It holds 3 reactions and 2 genes.
The model file names no subsystems; reactions are grouped by the subsystem or pathway that their identifiers have in BiGG, VMH, KEGG or MetaCyc, so a group may be only a fragment of its pathway.

- H+ [extracellular space] + Allantoin [extracellular space] <-> H+ [cytosol] + Allantoin [cytosol]. Allantoin transport in via proton symport, no gene assigned.
- ATP + Deoxyadenosine -> ADP + H+ + DAMP in the cytosol. Deoxyadenosine kinase (EC 2.7.1.76), encoded by COBRAProtein51 [lcl_NC_013198_1_prot_WP_005684857_1_1186].
- ATP + IDP -> ADP + ITP in the cytosol. Nucleoside diphosphate kinase  ATPIDP (EC 2.7.4.6), encoded by COBRAProtein487 [lcl_NC_013198_1_prot_WP_005691943_1_715].